1496.2746.PATRIC.KEGGprot.bhi (csbl/cdifficile_diet_interactions): Reactions with no subsystem
Organism: an organism or community that the file does not name
107 reactions and 185 genes.
Identifiers like sia:M1425_0440 are KEGG genes, often of other species, which seem to stand in for this genome's matching genes.

1. Citrate Oxaloacetate-Lyase (Forming Acetate From The Pro-S Carboxymethyl Group Of Citrate) (rxn00265_c), EC 4.1.3.6
   Citrate <-> Acetate + Oxaloacetate  (cytosol)
   Genes: sia:M1425_0440

2. O3-Acetyl-L-serine acetate-lyase (adding hydrogen sulfide) (rxn33241_c), EC 2.5.1.47, 2.5.1.49
   H2S2O3 + O-Acetyl-L-serine + trdrd <-> Sulfite + trdox + Acetate + H+ + L-Cysteine  (cytosol)
   Genes: cdf:CD630_16650 or pfla:Pflav_073950 or cdf:CD630_18250 or cdf:CD630_15940

3. Hydrogen Sulfide Nadp Oxidoreductase (rxn31408_c)
   3 H2O + NADP + H2S <-> NADPH + 5 H+ + Sulfite  (cytosol)
   Genes: tsh:Tsac_1655 or cdf:CD630_22320 or cdf:CD630_22310 or cdc:CD196_2089

4. Protein biosynthesis (protein_rxn)
   0.5 L-Isoleucine + 0.5 L-Leucine + 0.05 L-Tryptophan + 0.5 L-Alanine + 0.25 L-Arginine + 0.5 L-Asparagine + 0.5 L-Aspartate + 0.05 L-Cysteine + 0.25 L-Glutamine + 0.5 L-Glutamate + 0.5 Glycine + 0.05 L-Histidine + 0.5 L-Lysine + 0.25 L-Methionine + 0.5 L-Phenylalanine + 0.25 L-Proline + 0.5 L-Serine + 0.5 L-Threonine + 0.25 L-Tyrosine + 0.5 L-Valine + H2O + 20 ATP -> Protein biosynthesis + 20 ADP + 20 Phosphate  (cytosol)

5. Biomass Reaction (biomass_GmPos)
   0.4 Protein biosynthesis + 0.15 RNA transcription + 0.05 DNA replication + 0.05 Lipid + 0.2 Cell Wall polymer + 0.2 Cofactor Pool + 20 H2O + 20 ATP -> Biomass + 20 ADP + 20 Phosphate  (cytosol)

6. thiazole phosphate synthesis (rxn09310_c)
   ATP + L-Tyrosine + L-Cysteine + 1-deoxy-D-xylulose5-phosphate -> 4-Hydroxy-benzylalcohol + H2O + CO2 + PPi + AMP + L-Alanine + 2 H+ + 4-Methyl-5--2-phosphoethyl-thiazole  (cytosol)

7. N-Acetylmuramoyl-Ala amidohydrolase (rxn02875_c), EC 3.5.1.28
   N-Acetylmuramoyl-Ala + H2O <-> N-Acetyl-D-muramoate + L-Alanine  (cytosol)
   Genes: sth:STH1089 or geq:CG018_04855 or cbk:CLL_A3205 or bacq:DOE78_23035 or pdc:CDIF630_03024 or fpf:DCC35_18615 or cdf:CD630_18980 or aur:HMPREF9243_1865 or cno:NT01CX_2157 or ctyk:CTK_C04630 or cdrk:B9W14_18950 or carg:RSJ17_10895 or pdc:CDIF630_03047 or pdc:CDIF630_02416 or eat:EAT1b_2208 or meku:HUW50_01510 or cdc:CD196_2625 or csq:CSCA_5254 or hmo:HM1_2867 or cdf:CD630_01060 or pek:FFJ24_018405 or cdc:CD196_0734 or hhw:NCTC503_02168 or aqt:FN924_06715 or cdf:CD630_35630 or phx:KGNDJEFE_00736 or ctyk:CTK_C04620 or roc:HF520_02550 or cdc:CD196_1488 or micg:GJV80_20440 or bacy:QF06_16205 or cbol:CGC65_22710 or cpo:COPRO5265_1143

8. 4-hydroxy-benzyl-alcohol dehydrogenase (rxn12239_c)
   4-Hydroxy-benzylalcohol + NAD <-> p-Hydroxybenzaldehyde + NADH + H+  (cytosol)

9. Pled (rxn26310_c), EC 2.7.7.65
   2 GTP <-> cdiGMP + 2 PPi + 2 H+  (cytosol)
   Genes: afl:Aflv_1936 or clj:CLJU_c28290 or cpaf:C6V80_04745 or ome:OLMES_3581 or tjr:TherJR_1765 or cdc:CD196_0477 or emt:CPZ25_011810 or mpz:Marpi_0688 or mzi:HWN40_06070 or brn:D1F64_13535 or ahs:AHALO_2094 or nap:C3L23_00405 or ddf:DEFDS_0740 or nam:NAMH_1049 or pseg:D3H65_14115 or dei:C4375_17490 or rpg:MA5_02515 or pdc:CDIF630_00650 or taf:THA_710 or wen:wHa_01880 or arc:ABLL_1602 or mpli:E1742_00420 or gtl:EP073_00665 or mpy:Mpsy_3013 or cthd:CDO33_10005 or mmaz:MmTuc01_3093 or mbu:Mbur_2108 or kst:KSMBR1_1896 or mfz:AOB57_012800 or gpa:GPA_18190 or aell:AELL_1564 or orm:HTY61_05640 or acp:A2cp1_2397 or nap:C3L23_05350 or aar:Acear_0873 or rbe:RBE_0973 or hho:HydHO_1391 or mev:Metev_1159 or mgm:Mmc1_2943 or hebr:AEBR_0662 or paih:ASL14_26080 or ahs:AHALO_0538 or mbu:Mbur_1899 or mls:MSLAZ_1145 or jal:BZG29_19220 or pht:BLM14_10260

10. Phosphodiesterase (Misleading) (rxn26073_c), EC 3.1.4.52
   H2O + cdiGMP <-> 5'-Phosphoguanylyl(3'->5')guanosine + H+  (cytosol)
   Genes: pzu:PHZ_c0552 or keu:S101446_02025 or vas:GT360_09370 or enf:AKI40_0896 or enr:H650_10540 or ksc:CD178_02739 or lbq:CKQ53_14005 or vcl:VCLMA_A1440 or kna:B0W47_00965

11. 3'(2'),5'-BISPHOSPHATE-NUCLEOTIDASE-RXN (rxn32810_c), EC 3.1.3.7
   Adenosine 3-5-bisphosphate + H2O -> Phosphate + AMP  (cytosol)
   Genes: cdc:CD196_1175 or kst:KSMBR1_2007 or txy:Thexy_1257 or oho:Oweho_1258 or dal:Dalk_2742

12. Cytochrome C Oxidase (rxn33884_c), EC 1.7.2.1, 1.9.3.1
   4 Cytochrome c2+ + O2 + 4 H+ <-> 4 Cytochrome c3+ + 2 H2O  (cytosol)
   Genes: hhy:Halhy_4875

13. NADH:(quinone-acceptor) oxidoreductase (rxn06429_c), EC 1.6.5.2
   Vitamin K + NADH + H+ <-> Reduced Vitamin K + NAD  (cytosol)
   Genes: rpj:N234_36945 or cdc:CD196_1330 or dwd:DSCW_49790 or dto:TOL2_C35980 or cdf:CD630_08100 or dat:HRM2_16600 or bbp:BBPR_1114 or mhi:Mhar_2273

14. Dihydrolipoamide Dehydrogenase (rxn38078_c), EC 1.8.1.4
   Dihydrolipoamide + NAD <-> Lipoamide + NADH + H+  (cytosol)
   Genes: cdc:CD196_0669 or cdc:CD196_0040

15. 3-Methyl-2-Oxobutanoate:Lipoamide Oxidoreductase(Decarboxylating And Acceptor-2-Methylpropanoylating) (rxn30541_c), EC 1.2.4.4
   H+ + 3-Methyl-2-oxobutanoate + Lipoamide -> S-(2-Methylpropionyl)-dihydrolipoamide + CO2  (cytosol)
   Genes: vbs:EGM51_15505

16. 2-oxoisovalerate dehydrogenase, putative / 3-methyl-2-oxobutanoate dehydrogenase, putative / branched-chain alpha-keto acid dehydrogenase E1 alpha subunit, putative (rxn31250_c), EC 1.2.4.4
   2-Oxo-3-methylvalerate + H+ + Lipoamide <-> S-(2-Methylbutanoyl)-dihydrolipoamide + CO2  (cytosol)
   Genes: vbs:EGM51_15505

17. PYRUVATEDECARB-RXN (rxn38276_c), EC 1.2.4.1
   Pyruvate + H+ + Lipoamide -> CO2 + S-Acetyldihydrolipoamide  (cytosol)
   Genes: lgo:JCM16774_1759 or lhf:JCM16775_0837

18. (S)-2-Aceto-2-hydroxybutanoate pyruvate-lyase (carboxylating) (rxn31792_c), EC 2.2.1.6
   2-Oxobutyrate + 2-Hydroxyethyl-ThPP <-> TPP + 2-Aceto-2-hydroxybutanoate  (cytosol)
   Genes: cdc:CD196_1437

19. 2-Acetolactate pyruvate-lyase (carboxylating) (rxn33391_c), EC 2.2.1.6
   Pyruvate + 2-Hydroxyethyl-ThPP <-> TPP + ALCTT  (cytosol)
   Genes: cdc:CD196_1437

20. 2-oxoglutarate synthase (rxn31312_c), EC 1.2.7.3
   CO2 + H+ + Succinyl-CoA + Reducedferredoxin <-> CoA + 2-Oxoglutarate + Oxidizedferredoxin  (cytosol)
   Genes: cdf:CD630_01160 or cdc:CD196_2063 or cdf:CD630_01150 or pdc:CDIF630_02669 or pdc:CDIF630_02671 or pdc:CDIF630_02431 or cdf:CD630_01180 or pdc:CDIF630_02672 or cdc:CD196_2060 or cdf:CD630_01170 or pfu:PF1771 or cdf:CD630_21980 or pdc:CDIF630_02670

21. Monocarboxylic acid amide amidohydrolase (rxn06522_c), EC 3.5.1.4
   Monocarboxylic acid amide + H2O <-> NH3 + Carboxylic acid  (cytosol)
   Genes: fbt:D770_25305 or lagg:B0E33_10030

22. [enzyme]-S-sulfanylcysteine:tRNA-uridine sulfurtransferase(ATP-hydrolysing) (rxn14132_c), EC 2.8.1.4
   tRNA uridine + C15812 + ATP <-> tRNA containing s2U + C15811 + PPi + AMP  (cytosol)
   Genes: pdc:CDIF630_01434 or rxy:Rxyl_1354

23. precorrin-6Y C5,15-methyltransferase (decarboxylating) (rxn04051_c), EC 2.1.1.132
   Cobalt-precorrin 6B + 2 S-Adenosyl-L-methionine <-> Cobalt-precorrin 8 + CO2 + 2 S-Adenosyl-homocysteine + H+  (cytosol)
   Genes: cdc:CD196_3204 or cdc:CD196_3203 or mfs:MFS40622_0928

24. 6-Phospho-Beta-D-Glucosyl-(1->4)-D-Glucose 6-Phosphoglucohydrolase (rxn15078_c), EC 3.2.1.86
   cellobiose 6-phoshate + H2O <-> beta-D-Glucose + beta-D-Glucose 6-phosphate  (cytosol)
   Genes: cdc:CD196_2921 or cdc:CD196_2887 or cdc:CD196_2731 or cdc:CD196_0767 or cdc:CD196_2907 or cdc:CD196_0374 or cdc:CD196_2871 or cdc:CD196_2927

25. Histidinol dehydrogenase (rxn28381_c), EC 1.1.1.23
   H2O + 2 NAD + L-Histidinol <-> 2 NADH + 3 H+ + L-Histidine  (cytosol)
   Genes: cdf:CD630_15820

26. Methanol Hydrogen Peroxide Oxidoreductase (rxn31397_c), EC 1.11.1.21, 1.11.1.6, 1.11.1.7
   Methanol + H2O2 -> Formaldehyde + 2 H2O  (cytosol)
   Genes: rsa:RSal33209_0845

27. UDP-N-acetyl-D-glucosamine:protein-O-beta-N-acetyl-D-glucosaminyl transferase (rxn16520_c), EC 2.4.1.255
   [Protein]-L-serine + UDP-N-acetylglucosamine <-> [Protein]-3-O-(N-acetyl-D-glucosaminyl)-L-serine + UDP  (cytosol)
   Genes: aba:Acid345_4728

28. ATP:N-acetyl-D-glucosamine 1-phosphotransferase (rxn15882_c), EC 2.7.1.162
   ATP + N-Acetyl-beta-D-glucosamine <-> 2-acetamido-2-deoxy-1-O-phosphonato-alpha-D-glucopyranose + ADP + H+  (cytosol)
   Genes: rtr:RTCIAT899_CH00165 or mro:MROS_1678

29. Fructokinase (rxn33497_c), EC 2.7.1.1, 2.7.1.4
   ATP + D-Fructose <-> ADP + H+ + D-fructose-6-phosphate  (cytosol)
   Genes: cdc:CD196_1726

30. Purine-Nucleoside:Phosphate Ribosyltransferase (rxn01684_c), EC 2.4.2.1
   Purine + Ribose 1-phosphate -> Nebularine + Phosphate  (cytosol)
   Genes: ols:Olsu_1422 or cdc:CD196_1084

31. 2-Propyn-1-al:NAD+ oxidoreductase (rxn32956_c), EC 1.2.1.3
   2-Propyn-1-al + H2O + NAD <-> Propynoate + NADH + 2 H+  (cytosol)
   Genes: cdc:CD196_2070

32. Cyanoglycoside glucohydrolase (rxn32425_c), EC 3.2.1.21
   Cyanoglycoside + H2O <-> Cyanohydrin + D-Glucose  (cytosol)
   Genes: noa:BKM31_32915 or now:GBF35_11770

33. Atp:L-Selenomethione S-Adenosyltransferase (rxn03264_c), EC 2.5.1.6
   Selenomethionine + H2O + ATP <-> Se-Adenosylselenomethionine + Phosphate + PPi + H+  (cytosol)
   Genes: cdf:CD630_01300 or efc:EFAU004_01626

34. Diphthine:ammonia ligase (ADP-forming) (rxn06425_c), EC 6.3.1.14, 6.3.2.22
   Diphthine + ATP + NH3 <-> Diphthamide + ADP + Phosphate + H+  (cytosol)
   Genes: pdc:CDIF630_01578

35. ATP:adenylylsulfate 3'-phosphotransferase (rxn03372_c), EC 2.7.1.25
   Adenylylselenate + ATP <-> 3'-Phosphoadenylylselenate + ADP + H+  (cytosol)
   Genes: azz:DEW08_13305 or age:AA314_06455 or dvn:HQ394_03370 or siw:GH266_22410 or cace:CACET_c13400

36. CTP:tRNA cytidylyltransferase (rxn16221_c), EC 2.7.7.72
   tRNA with a 3' cytidine + CTP <-> tRNA with a 3' CC + PPi + H+  (cytosol)
   Genes: taci:TDSAC_1224 or carg:RSJ17_11065 or cdc:CD196_2312

37. ATP:tRNA adenylyltransferase (rxn16223_c), EC 2.7.7.72
   tRNA with a 3' CC + ATP <-> tRNA with a 3' CCA end + PPi + H+  (cytosol)
   Genes: taci:TDSAC_1224 or carg:RSJ17_11065 or cdc:CD196_2312

38. tRNA-guanine:queuine tRNA-ribosyltransferase (rxn06485_c), EC 2.4.2.29
   Base Q + tRNA guanine <-> tRNA queuine + Guanine  (cytosol)
   Genes: cdc:CD196_2644 or psf:PSE_3210

39. Aconitate Hydratase, Glyoxysome (rxn35518_c), EC 4.2.1.3
   Citrate <-> Isocitrate  (cytosol)
   Genes: cdc:CD196_0782

40. 4-(phosphonooxy)threonine:NAD oxidoreductase (rxn11663_c), EC 1.1.1.262
   NAD + 4-(Phosphonooxy)-threonine -> NADH + CO2 + 3-Amino-2-oxopropyl phosphate  (cytosol)
   Genes: rhj:HZY79_12550

41. Udp Glucose Nad 6 Oxidoreductase (rxn31394_c)
   H2O + NAD + UDP-glucose -> UDPglucuronate + NADH + 4 H+  (cytosol)
   Genes: cdc:CD196_2612

42. Se-Adenosylselenohomocysteine hydrolase (rxn03378_c), EC 3.3.1.1
   Se-Adenosylselenohomocysteine + H2O <-> Selenohomocysteine + Adenosine  (cytosol)
   Genes: prg:RB151_009590

43. UDP-glucose:ditrans,octacis-undecaprenyl-phosphate glucose phosphotransferase (rxn16485_c), EC 2.7.8.31
   (2Z,6Z,10Z,14Z,18Z,22Z,26Z,30Z,34E,38E)-3,7,11,15,19,23,27,31,35,39,43-undecamethyltetratetraconta-2,6,10,14,18,22,26,30,34,38,42-undecaen-1-yl phosphate + UDP-glucose <-> alpha-D-Glucopyranosyl-diphospho-ditrans,octacis-undecaprenol + UMP  (cytosol)
   Genes: pbor:BSF38_00473

44. (5-L-Glutamyl)-Peptide:Se-Methylselenocysteine 5-Glutamyltransferase (rxn06817_c), EC 2.3.2.2
   Se-Methylselenocysteine + (5-L-Glutamyl)-peptide <-> 5-L-Glutamyl-Se-methylselenocysteine + Peptide  (cytosol)
   Genes: cdf:CD630_15340 or hpaz:K756_11830

45. gamma-glutamyltranspeptidase family protein (rxn31675_c), EC 2.3.2.2
   Leukotriene C4 + H2O <-> LTD4 + 2-Aminoglutaric acid  (cytosol)
   Genes: cdf:CD630_15340 or hpaz:K756_11830

46. Gamma Glutamyl Beta Aminopropiononitrile Amidohydrolase (rxn31443_c)
   2-Aminoglutaric acid + H+ + L-3-Cyanoalanine -> gamma-Glutamyl-3-aminopropiononitrile + H2O + CO2  (cytosol)
   Genes: cdf:CD630_15340 or hpaz:K756_11830

47. dTDPglucose 4-epimerase (rxn32605_c), EC 5.1.3.2
   dTDPglucose <-> dTDP-galactose  (cytosol)
   Genes: cdc:CD196_2555

48. Nicotinate Nucleotide Pyrophosphate Phosphoribosyltransferase Carboxylating (rxn31437_c)
   H+ + 5 PRPP + 3 Quinolinate -> 6 PPi + 13 CO + 3 Nicotinate ribonucleotide  (cytosol)
   Genes: pdc:CDIF630_02610

49. acetyl-CoA:corrinoid protein O-acetyltransferase (rxn12080_c), EC 2.3.1.169
   Acetyl-CoA + 2 H+ + Corrinoid <-> CO + CoA + Methylcorrinoid  (cytosol)
   Genes: cdf:CD630_07280

50. Sterol Nadph Oxygen Oxidoreductase 14 Methyl Cleaving (rxn31478_c)
   2 Obtusifoliol + 2 NADPH + 3 O2 -> 2 delta8,14 -Sterol + 2 H2O + 2 NADP + 2 Formate + 4 H+  (cytosol)
   Genes: mmob:F6R98_20975

51. Lanosterol Nadph Oxygen Oxidoreductase 14 Methyl Cleaving (rxn31477_c)
   2 Lanosterol + 2 NADPH + 3 O2 -> 2 4,4-Dimethyl-5alpha-cholesta-8,14,24-trien-3beta-ol + 2 H2O + 2 NADP + 2 Formate + 4 H+  (cytosol)
   Genes: mmob:F6R98_20975

52. rxn03282 (rxn03282_c), EC 1.1.1.1
   5beta-Cholestane-3alpha,7alpha,26-triol + NAD <-> NADH + H+ + 3alpha,7alpha-Dihydroxy-5beta-cholestan-26-al  (cytosol)
   Genes: toc:Toce_0214 or pfu:PF0075

53. 3alpha,7alpha-Dihydroxy-5beta-cholestan-26-al:NAD+ oxidoreductase (rxn33557_c), EC 1.2.1.3
   3alpha,7alpha-Dihydroxy-5beta-cholestan-26-al + H2O + NAD <-> 3alpha,7alpha-Dihydroxy-5beta-cholestanate + NADH + 2 H+  (cytosol)
   Genes: cdc:CD196_2070

54. nitrite oxidase (rxn14184_c)
   O2 + 2 Nitrite -> 2 Nitrate + 2 H+  (cytosol)

55. diacylglycerol kinase (n-C16:0) (rxn34879_c), EC 2.7.1.107
   1,2-Diacyl-sn-glycerol dihexadecanoyl + ATP <-> ADP + 1,2-dihexadecanoyl-sn-glycerol 3-phosphate  (cytosol)

56. Phospholipase A1 (phosphatidate, n-C16:0) (periplasm) (rxn09126_c), EC 3.1.1.32
   1,2-dihexadecanoyl-sn-glycerol 3-phosphate + H2O <-> 2-hexadecanoyl-sn-glycerol 3-phosphate + H+ + Palmitate  (cytosol)

57. Lysophospholipase L2 (2-acylglycerophosphotidate, n-C16:0) (rxn08820_c), EC 3.1.1.5
   H2O + 2-hexadecanoyl-sn-glycerol 3-phosphate <-> 2 H+ + Glycerol-3-phosphate + Palmitate  (cytosol)

58. Lysophospholipase L2 (2-acylglycerophosphotidate, n-C18:0) (rxn08822_c), EC 3.1.1.5
   H2O + 2-octadecanoyl-sn-glycerol 3-phosphate <-> 2 H+ + Glycerol-3-phosphate + ocdca  (cytosol)

59. Phosphatidylglycerol synthase (n-C16:0) (rxn09111_c), EC 2.7.8.5
   Glycerol-3-phosphate + CDP-1,2-dihexadecanoylglycerol <-> CMP + Phosphatidylglycerophosphate dihexadecanoyl  (cytosol)

60. Lipid composition (lipid_rxn)
   0.005 Phosphatidylglycerophosphate ditetradecanoyl + 0.005 Phosphatidylglycerophosphate dihexadecanoyl + 0.005 Phosphatidylglycerol dioctadecanoyl + 0.005 Diglucosyl-1,2 dipalmitoylglycerol + 0.005 Diglucosyl-1,2 dimyristoylglycerol + 0.005 Monoglucosyl-1,2 dipalmitoylglycerol + 0.005 Monoglucosyl-1,2 dimyristoylglycerol -> Lipid  (cytosol)

61. Phosphatidylglycerol synthase (n-C14:0) (rxn09109_c), EC 2.7.8.5
   Glycerol-3-phosphate + CDP-1,2-ditetradecanoylglycerol <-> CMP + Phosphatidylglycerophosphate ditetradecanoyl  (cytosol)

62. Lysophospholipase L2 (2-acylglycerophosphotidate, n-C14:0) (rxn08818_c), EC 3.1.1.5
   2-tetradecanoyl-sn-glycerol 3-phosphate + H2O <-> 2 H+ + Glycerol-3-phosphate + Myristic acid  (cytosol)

63. Phospholipase A1 (phosphatidate, n-C14:0) (periplasm) (rxn09124_c), EC 3.1.1.32
   H2O + 1,2-ditetradecanoyl-sn-glycerol 3-phosphate <-> H+ + Myristic acid + 2-tetradecanoyl-sn-glycerol 3-phosphate  (cytosol)

64. Phospholipase A1 (phosphatidate, n-C18:0) (periplasm) (rxn09128_c), EC 3.1.1.32
   1,2-dioctadecanoyl-sn-glycerol 3-phosphate + H2O <-> 2-octadecanoyl-sn-glycerol 3-phosphate + H+ + ocdca  (cytosol)

65. CDP-Diacylglycerol pyrophostatase (n-C16:0) (rxn08202_c), EC 3.6.1.26
   CDP-1,2-dihexadecanoylglycerol + H2O <-> CMP + H+ + 1,2-dihexadecanoyl-sn-glycerol 3-phosphate  (cytosol)

66. palmitoyl-UDP-glucosyltransferase (monoglucosyl) (rxn10280_c)
   UDP-glucose + 1,2-Diacyl-sn-glycerol dihexadecanoyl <-> Monoglucosyl-1,2 dipalmitoylglycerol + UDP  (cytosol)

67. palmitoyl-UDP-glucosyltransferase (diglucosyl) (rxn10271_c)
   UDP-glucose + Monoglucosyl-1,2 dipalmitoylglycerol <-> Diglucosyl-1,2 dipalmitoylglycerol + UDP  (cytosol)

68. 4-Aminobenzoate Hydroxylase (rxn18920_c), EC 1.14.13.27
   NADH-P-OR-NOP + O2 + 2 H+ + ABEE <-> p-Aminophenol + NAD(P)+ + H2O + CO2  (cytosol)

69. 4-Hydroxybenzoate,Nad(P)H:Oxygen Oxidoreductase (1-Hydroxylating, Decarboxylating) (rxn17091_c), EC 1.14.13.64
   O2 + 2 H+ + 4-Hydroxybenzoate + NADH-P-OR-NOP <-> H2O + CO2 + Quinol + NAD(P)+  (cytosol)

70. diacylglycerol kinase (n-C14:0) (rxn08295_c), EC 2.7.1.107
   1,2-Diacyl-sn-glycerol ditetradecanoyl + ATP <-> 1,2-ditetradecanoyl-sn-glycerol 3-phosphate + ADP  (cytosol)

71. CDP-Diacylglycerol pyrophostatase (n-C14:0) (rxn08200_c), EC 3.6.1.26
   CDP-1,2-ditetradecanoylglycerol + H2O <-> CMP + H+ + 1,2-ditetradecanoyl-sn-glycerol 3-phosphate  (cytosol)

72. Sodium Pump (rxn18910_c), EC 3.6.3.9, 7.2.2.l
   H2O [extracellular] + 2 K+ [extracellular] + 3 Na+ [extracellular] + ATP [cytosol] <-> 2 K+ [cytosol] + 3 Na+ [cytosol] + ADP [cytosol] + Phosphate [cytosol] + H+ [cytosol]

73. Protoporphyrinogen oxidase (rxn28460_c), EC 1.3.3.4
   3 O2 + 6 H+ + ProtoporphyrinogenIX <-> 6 H2O + Protoporphyrin  (cytosol)

74. protoporphyrinogen oxidase (anaerobic) (rxn09180_c), EC 1.3.3.4
   3 Fumarate + ProtoporphyrinogenIX <-> 3 Succinate + Protoporphyrin  (cytosol)

75. Teichoic acid biosynthesis (teichoicacid_rxn)
   N-Acetyl-beta-D-mannosaminyl-1,4-N-acetyl-D- glucosaminyldiphosphoundecaprenol + CDPglycerol -> CMP + Teichoic acid  (cytosol)

76. Gram positive cell wall biosynthesis (GmPos_cellwall)
   0.05 Teichoic acid + 1.5 generic peptidoglycan (mass) -> Cell Wall polymer  (cytosol)

77. myristoyl-UDP-glucosyltransferase (monoglucosyl) (rxn10281_c)
   UDP-glucose + 1,2-Diacyl-sn-glycerol ditetradecanoyl <-> UDP + Monoglucosyl-1,2 dimyristoylglycerol  (cytosol)

78. myristoyl-UDP-glucosyltransferase (diglucosyl) (rxn10272_c)
   Monoglucosyl-1,2 dimyristoylglycerol + UDP-glucose <-> Diglucosyl-1,2 dimyristoylglycerol + UDP  (cytosol)

79. alcohol dehydrogenase [NAD(P)+] (rxn35958_c), EC 1.1.1.71
   NAD + H+ + Fenchyl alcohol <-> (R)-(+)-Citronellal + NADH  (cytosol)

80. Aldehyde Dehydrogenase [Nad(P)+] (rxn36479_c), EC 1.2.1.5
   H2O + NADP + (R)-(+)-Citronellal <-> NADPH + Decanoate  (cytosol)

81. Deoxycytidine kinase (rxn38868_c), EC 2.7.1.74
   ATP + Deoxycytidine -> H+ + dCMP + dGDP  (cytosol)

82. Deoxycytidine kinase (rxn38867_c), EC 2.7.1.74
   dGTP + Deoxycytidine <-> ADP + H+ + dCMP  (cytosol)

83. DNA replication (dna_rxn)
   dATP + 0.5 dCTP + TTP + 0.5 dGTP + 4 ATP + H2O -> DNA replication + 4 ADP + 4 Phosphate + PPi  (cytosol)

84. Peptidoglycan synthesis (peptidoglycan_rxn)
   Undecaprenyl-diphospho-N-acetylmuramoyl-(N-acetylglucosamine)-L-alanyl-gamma-D-glutamyl-L-lysyl-D-alanyl-D-alanine + Undecaprenyl-diphospho-N-acetylmuramoyl--N-acetylglucosamine-L-ala-D-glu-meso-2-6-diaminopimeloyl-D-ala-D-ala + 4 ATP + H2O -> generic peptidoglycan (mass) + Bactoprenyl diphosphate + 0.5 D-Alanine + 4 ADP + 4 Phosphate  (cytosol)

85. 4-amino-2-methyl-5-phosphomethylpyrimidine synthetase (rxn08131_c)
   H2O + NAD + AIR -> NADH + 2 Formate + 3 H+ + 4-Amino-5-phosphomethyl-2-methylpyrimidine  (cytosol)

86. RNA transcription (rna_rxn)
   0.5 CTP + 0.5 UTP + 2 ATP + 0.5 GTP + H2O -> RNA transcription + 2 ADP + 2 Phosphate + PPi  (cytosol)

87. Acetyl-Coa Carboxylase (Biotin-Dependent) (rxn34705_c), EC 6.4.1.2
   Carboxybiotin-carboxyl-carrier protein + Acetyl-CoA <-> Holo-[carboxylase] + Malonyl-CoA  (cytosol)
   Genes: cdc:CD196_1817 or cdf:CD630_19360

88. fatty acid synthase (n-C8:0), lumped reaction (rxn09420_c)
   6 NADPH + Acetyl-CoA + 8 H+ + 3 Malonyl-CoA -> octanoate + 2 H2O + 6 NADP + 4 CoA + 3 CO2  (cytosol)

89. fatty acid synthase (n-C10:0) (rxn09443_c)
   2 NADPH + 3 H+ + Malonyl-CoA + octanoate -> Decanoate + H2O + 2 NADP + CoA + CO2  (cytosol)

90. b-ketoacyl synthetase (n-C14:0) (rxn05744_c)
   12 NADPH + Acetyl-CoA + 17 H+ + 6 Malonyl-CoA -> Myristic acid + 5 H2O + 12 NADP + 7 CoA + 6 CO2  (cytosol)

91. B-Ketoacyl Synthetase (Palmitate, N-C16:0) (rxn05291_c)
   14 NADPH + Acetyl-CoA + 20 H+ + 7 Malonyl-CoA -> 6 H2O + 14 NADP + 8 CoA + 7 CO2 + Palmitate  (cytosol)

92. B-Ketoacyl Synthetase (Octadecanoate) (rxn10029_c)
   16 NADPH + Acetyl-CoA + 23 H+ + 8 Malonyl-CoA -> 7 H2O + 16 NADP + 9 CoA + 8 CO2 + ocdca  (cytosol)

93. b-ketoacyl synthetase (n-C18:1) (rxn10030_c)
   15 NADPH + Acetyl-CoA + 22 H+ + 8 Malonyl-CoA <-> octadecenoate + 7 H2O + 15 NADP + 9 CoA + 8 CO2  (cytosol)

94. Fatty acid oxidation (octadecenoate) (rxn10643_c)
   8 H2O + ATP + 8 NAD + 9 CoA + 7 FAD + octadecenoate <-> 8 NADH + PPi + AMP + 9 Acetyl-CoA + 9 H+ + 7 FADH2  (cytosol)

95. 1,2-Dihydroxy-1,2-dihydrophenylacetyl-CoA Hydratase/Isomerase/Ketothiolase complex (rxn12772_c)
   1,2-Dihydroxy-1,2-dihydrophenylacetyl-CoA + 2 H2O + CoA <-> Acetyl-CoA + H+ + (3S)-3-Hydroxyadipyl-CoA + H2  (cytosol)

96. Cofactor Pool (cofactor_rxn)
   0.005 BIOT + 0.005 PAN + 0.005 Pyridoxol + 0.005 Folate + 0.005 Nicotinamide + 0.005 ABEE + 0.005 Riboflavin + 0.005 Thiamin + 0.005 Co2+ + 0.005 Mn2+ + 0.005 Mg + 0.005 Na+ + 0.005 Ca2+ + 0.005 Fe2+ + 0.005 K+ + 0.005 Cl- + 0.005 Acetyl-CoA + 0.0005 CoA + 0.0005 FAD + 0.005 NAD + 0.005 NADH + 0.005 NADP + 0.005 NADPH + 0.005 ATP + 0.005 ADP + 0.5 Phosphate + 0.005 PPi + 0.005 GTP + 0.005 GDP -> Cofactor Pool  (cytosol)

97. Fatty acid oxidation (tetradecanoate) (rxn10105_c)
   6 NADH + PPi + AMP + 7 Acetyl-CoA + 7 H+ + 6 FADH2 -> 6 H2O + ATP + 6 NAD + 7 CoA + 6 FAD + Myristic acid  (cytosol)

98. Fatty acid oxidation (n-C16:0) (rxn10104_c)
   7 NADH + PPi + AMP + 8 Acetyl-CoA + 8 H+ + 7 FADH2 -> 7 H2O + ATP + 7 NAD + 8 CoA + 7 FAD + Palmitate  (cytosol)

99. Fatty acid oxidation (octadecanoate) (rxn10106_c)
   8 NADH + PPi + AMP + 9 Acetyl-CoA + 9 H+ + 8 FADH2 -> 8 H2O + ATP + 8 NAD + 9 CoA + 8 FAD + ocdca  (cytosol)

100. RXN-11289 (rxn28184_c)
   Isopentenyldiphosphate + DMAPP + H2 <-> neryl diphosphate + PPi + 4 H+  (cytosol)

101. RXN-11280 (rxn28180_c)
   neryl diphosphate + 3 H+ <-> neryl cation + PPi  (cytosol)

102. RXN-11281 (rxn28181_c)
   neryl cation <-> alpha-terpinyl cation + H2  (cytosol)

103. Phenylacetyl-CoA oxygenase/reductase (rxn12776_c)
   O2 + Phenylacetyl-CoA + H2 <-> 1,2-Dihydroxy-1,2-dihydrophenylacetyl-CoA  (cytosol)

104. RXN-11287 (rxn28183_c)
   alpha-terpinyl cation <-> (-)-beta-Phellandrene + H+  (cytosol)

105. biotin carboxylase (rxn34708_c), EC 6.3.4.14
   ATP + H2CO3 + Holo-[carboxylase] <-> ADP + Phosphate + H+ + Carboxybiotin-carboxyl-carrier protein  (cytosol)
   Genes: cdf:CD630_19380

106. cardiolipin hydrolase (periplasm, n-C18:0) (rxn08224_c)
   cardiolipin tetraoctadecanoyl + H2O <-> Phosphatidylglycerol dioctadecanoyl + 1,2-dioctadecanoyl-sn-glycerol 3-phosphate  (cytosol)

107. cardiolipin synthase (periplasmic, n-C18:0) (rxn08231_c)
   2 Phosphatidylglycerol dioctadecanoyl <-> Glycerol + cardiolipin tetraoctadecanoyl  (cytosol)

Genes: sia:M1425_0440, afl:Aflv_1936, clj:CLJU_c28290, cpaf:C6V80_04745, ome:OLMES_3581, tjr:TherJR_1765, cdc:CD196_0477, emt:CPZ25_011810, mpz:Marpi_0688, mzi:HWN40_06070, brn:D1F64_13535, ahs:AHALO_2094, nap:C3L23_00405, ddf:DEFDS_0740, nam:NAMH_1049, pseg:D3H65_14115, dei:C4375_17490, rpg:MA5_02515, pdc:CDIF630_00650, taf:THA_710, wen:wHa_01880, arc:ABLL_1602, mpli:E1742_00420, gtl:EP073_00665, mpy:Mpsy_3013, cthd:CDO33_10005, mmaz:MmTuc01_3093, mbu:Mbur_2108, kst:KSMBR1_1896, mfz:AOB57_012800, gpa:GPA_18190, aell:AELL_1564, orm:HTY61_05640, acp:A2cp1_2397, nap:C3L23_05350, aar:Acear_0873, rbe:RBE_0973, hho:HydHO_1391, mev:Metev_1159, mgm:Mmc1_2943, hebr:AEBR_0662, paih:ASL14_26080, ahs:AHALO_0538, mbu:Mbur_1899, mls:MSLAZ_1145, jal:BZG29_19220, pht:BLM14_10260, sth:STH1089, geq:CG018_04855, cbk:CLL_A3205, bacq:DOE78_23035, pdc:CDIF630_03024, fpf:DCC35_18615, cdf:CD630_18980, aur:HMPREF9243_1865, cno:NT01CX_2157, ctyk:CTK_C04630, cdrk:B9W14_18950, carg:RSJ17_10895, pdc:CDIF630_03047, pdc:CDIF630_02416, eat:EAT1b_2208, meku:HUW50_01510, cdc:CD196_2625, csq:CSCA_5254, hmo:HM1_2867, cdf:CD630_01060, pek:FFJ24_018405, cdc:CD196_0734, hhw:NCTC503_02168, aqt:FN924_06715, cdf:CD630_35630, phx:KGNDJEFE_00736, ctyk:CTK_C04620, roc:HF520_02550, cdc:CD196_1488, micg:GJV80_20440, bacy:QF06_16205, cbol:CGC65_22710, cpo:COPRO5265_1143, cdc:CD196_1175, kst:KSMBR1_2007, txy:Thexy_1257, oho:Oweho_1258, dal:Dalk_2742, hhy:Halhy_4875, rpj:N234_36945, cdc:CD196_1330, dwd:DSCW_49790, dto:TOL2_C35980, cdf:CD630_08100, dat:HRM2_16600, bbp:BBPR_1114, mhi:Mhar_2273, cdc:CD196_0669, cdc:CD196_0040, cdc:CD196_1437, cdf:CD630_01160, cdc:CD196_2063, cdf:CD630_01150, pdc:CDIF630_02669, pdc:CDIF630_02671, pdc:CDIF630_02431, cdf:CD630_01180, pdc:CDIF630_02672, cdc:CD196_2060, cdf:CD630_01170, pfu:PF1771, cdf:CD630_21980, pdc:CDIF630_02670, fbt:D770_25305, lagg:B0E33_10030, pdc:CDIF630_01434, rxy:Rxyl_1354, cdf:CD630_16650, pfla:Pflav_073950, cdf:CD630_18250, cdf:CD630_15940, cdf:CD630_07280, cdc:CD196_3204, cdc:CD196_3203, mfs:MFS40622_0928, cdc:CD196_2921, cdc:CD196_2887, cdc:CD196_2731, cdc:CD196_0767, cdc:CD196_2907, cdc:CD196_0374, cdc:CD196_2871, cdc:CD196_2927, cdf:CD630_15820, pzu:PHZ_c0552, keu:S101446_02025, vas:GT360_09370, enf:AKI40_0896, enr:H650_10540, ksc:CD178_02739, lbq:CKQ53_14005, vcl:VCLMA_A1440, kna:B0W47_00965, rsa:RSal33209_0845, tsh:Tsac_1655, cdf:CD630_22320, cdf:CD630_22310, cdc:CD196_2089, aba:Acid345_4728, rtr:RTCIAT899_CH00165, mro:MROS_1678, cdc:CD196_1726, vbs:EGM51_15505, ols:Olsu_1422, cdc:CD196_1084, cdc:CD196_2070, cdc:CD196_1817, cdf:CD630_19360, noa:BKM31_32915, now:GBF35_11770, cdf:CD630_01300, efc:EFAU004_01626, pdc:CDIF630_01578, azz:DEW08_13305, age:AA314_06455, dvn:HQ394_03370, siw:GH266_22410, cace:CACET_c13400, taci:TDSAC_1224, carg:RSJ17_11065, cdc:CD196_2312, cdf:CD630_19380, cdc:CD196_2644, psf:PSE_3210, cdc:CD196_0782, rhj:HZY79_12550, cdc:CD196_2612, prg:RB151_009590, pbor:BSF38_00473, cdf:CD630_15340, hpaz:K756_11830, cdc:CD196_2555, pdc:CDIF630_02610, lgo:JCM16774_1759, lhf:JCM16775_0837, mmob:F6R98_20975, toc:Toce_0214, pfu:PF0075